One subsystem of bin.4.permissive (franciscozorrilla/metaGEM), a genome-scale metabolic model of an organism or community that the file does not name: 20 reactions and 15 genes.
The model file names no subsystems; reactions are grouped by the subsystem or pathway that their identifiers have in BiGG, VMH, KEGG or MetaCyc, so a group may be only a fragment of its pathway.

1. 3-deoxy-D-arabino-heptulosonate 7-phosphate synthetase, EC 2.5.1.54
   D-Erythrose 4-phosphate + H2O + Phosphoenolpyruvate => 2-Dehydro-3-deoxy-D-arabino-heptonate 7-phosphate + Phosphate  (cytosol)
   Genes: NODE_1_length_18905_cov_2_762281

2. 3-dehydroquinate synthase, EC 4.2.3.4
   2-Dehydro-3-deoxy-D-arabino-heptonate 7-phosphate => 3-Dehydroquinate + Phosphate  (cytosol)

3. 3-dehydroquinate dehydratase, irreversible, EC 4.2.1.10
   3-Dehydroquinate => 3-Dehydroshikimate + H2O  (cytosol)
   Genes: NODE_18_length_10350_cov_2_997475

4. Shikimate dehydrogenase, EC 1.1.1.282
   3-Dehydroshikimate + H+ + NADPH <=> NADP+ + Shikimate  (cytosol)

5. Shikimate kinase, EC 2.7.1.71
   ATP + Shikimate => ADP + H+ + Shikimate 5-phosphate  (cytosol)

6. 3-phosphoshikimate 1-carboxyvinyltransferase, EC 2.5.1.19
   Phosphoenolpyruvate + Shikimate 5-phosphate <=> 5-O-(1-Carboxyvinyl)-3-phosphoshikimate + Phosphate  (cytosol)
   Genes: NODE_461_length_1730_cov_2_404776

7. Chorismate synthase, EC 4.2.3.5
   5-O-(1-Carboxyvinyl)-3-phosphoshikimate => Chorismate + Phosphate  (cytosol)
   Genes: NODE_104_length_5213_cov_2_463746

8. Anthranilate synthase, EC 4.1.3.27
   Chorismate + L-Glutamine => Anthranilate + L-Glutamate + H+ + Pyruvate  (cytosol)
   Genes: NODE_397_length_2069_cov_1_892751 or NODE_665_length_599_cov_2_784926

9. Anthranilate phosphoribosyltransferase, EC 2.4.2.18
   Anthranilate + 5-Phospho-alpha-D-ribose 1-diphosphate => Diphosphate + N-(5-Phospho-D-ribosyl)anthranilate  (cytosol)
   Genes: NODE_397_length_2069_cov_1_892751 or NODE_665_length_599_cov_2_784926

10. Phosphoribosylanthranilate isomerase (irreversible), EC 5.3.1.24
   N-(5-Phospho-D-ribosyl)anthranilate => 1-(2-Carboxyphenylamino)-1-deoxy-D-ribulose 5-phosphate  (cytosol)

11. Indole-3-glycerol-phosphate synthase, EC 4.1.1.48
   1-(2-Carboxyphenylamino)-1-deoxy-D-ribulose 5-phosphate + H+ => C'-(3-Indolyl)-glycerol 3-phosphate + CO2 + H2O  (cytosol)

12. Tryptophan synthase (indoleglycerol phosphate), EC 4.2.1.20
   C'-(3-Indolyl)-glycerol 3-phosphate + L-Serine => Glyceraldehyde 3-phosphate + H2O + L-Tryptophan  (cytosol)
   Genes: NODE_171_length_3969_cov_2_696730 or NODE_410_length_2013_cov_2_308478

13. Tryptophanase (L-tryptophan), EC 4.1.99.1
   H2O + L-Tryptophan <=> Indole + Ammonium + Pyruvate  (cytosol)
   Genes: NODE_590_length_1071_cov_2_729331

14. Tryptophan synthase (indole), EC 4.2.1.20
   Indole + L-Serine => H2O + L-Tryptophan  (cytosol)
   Genes: NODE_171_length_3969_cov_2_696730 or NODE_410_length_2013_cov_2_308478

15. Tryptophan synthase (indoleglycerol phosphate), EC 4.2.1.20
   C'-(3-Indolyl)-glycerol 3-phosphate => Glyceraldehyde 3-phosphate + Indole  (cytosol)
   Genes: NODE_171_length_3969_cov_2_696730 or NODE_410_length_2013_cov_2_308478

16. Phenylalanine transaminase, EC 2.6.1.9
   2-Oxoglutarate + L-Phenylalanine <=> L-Glutamate + Phenylpyruvate  (cytosol)
   Genes: NODE_186_length_3703_cov_3_057292 or NODE_299_length_2728_cov_2_561541 or NODE_303_length_2710_cov_2_742750 or NODE_448_length_1786_cov_2_347776 or NODE_465_length_1699_cov_2_255474

17. Tyrosine transaminase, EC 2.6.1.1, 2.6.1.5, 2.6.1.57
   2-Oxoglutarate + L-Tyrosine <=> 3-(4-Hydroxyphenyl)pyruvate + L-Glutamate  (cytosol)
   Genes: NODE_186_length_3703_cov_3_057292 or NODE_299_length_2728_cov_2_561541 or NODE_303_length_2710_cov_2_742750 or NODE_448_length_1786_cov_2_347776 or NODE_465_length_1699_cov_2_255474

18. Chorismate mutase, EC 5.4.99.5
   Chorismate => Prephenate  (cytosol)
   Genes: NODE_330_length_2539_cov_2_043478

19. Prephenate dehydrogenase, EC 1.3.1.12
   NAD+ + Prephenate => 3-(4-Hydroxyphenyl)pyruvate + CO2 + NADH  (cytosol)
   Genes: NODE_461_length_1730_cov_2_404776

20. Prephenate dehydratase, EC 4.2.1.91
   H+ + Prephenate => CO2 + H2O + Phenylpyruvate  (cytosol)
   Genes: NODE_330_length_2539_cov_2_043478

Subsystem: Tyrosine, Tryptophan, and Phenylalanine Metabolism